Citrate cycle (TCA cycle) - Haemophilus influenzae 723
KEGG pathway hix00020
Organism: Haemophilus influenzae 723 (Prokaryotes > Bacteria > other Gammaproteobacteria > Haemophilus)
Projected from a reference pathway through KEGG orthologs, so not all of it need apply to this organism.
Class: Metabolism > Carbohydrate metabolism

The citrate cycle (TCA cycle, Krebs cycle) is an important aerobic pathway for the final steps of the oxidation of carbohydrates and fatty acids. The cycle starts with acetyl-CoA, the activated form of acetate, derived from glycolysis and pyruvate oxidation for carbohydrates and from beta oxidation of fatty acids. The two-carbon acetyl group in acetyl-CoA is transferred to the four-carbon compound of oxaloacetate to form the six-carbon compound of citrate. In a series of reactions two carbons in citrate are oxidized to CO2 and the reaction pathway supplies NADH for use in the oxidative phosphorylation and other metabolic processes. The pathway also supplies important precursor metabolites including 2-oxoglutarate. At the end of the cycle the remaining four-carbon part is transformed back to oxaloacetate. According to the genome sequence data, many organisms seem to lack genes for the full cycle, but contain genes for specific segments.

## Citrate cycle, second carbon oxidation, 2-oxoglutarate => oxaloacetate (module M00011, complete in this genome)
1. 2-Oxoglutarate + Enzyme N6-(lipoyl)lysine => [Dihydrolipoyllysine-residue succinyltransferase] S-succinyldihydrolipoyllysine. 2-Oxoglutarate + Thiamin diphosphate <=> 3-Carboxy-1-hydroxypropyl-ThPP + CO2 (R00621, EC 1.2.4.2). Catalysed by 2-oxoglutarate dehydrogenase E1 component: sucA (NTHI723_00357). Then: 3-Carboxy-1-hydroxypropyl-ThPP + Enzyme N6-(lipoyl)lysine <=> [Dihydrolipoyllysine-residue succinyltransferase] S-succinyldihydrolipoyllysine + Thiamin diphosphate (R03316, EC 1.2.4.2). Catalysed by 2-oxoglutarate dehydrogenase E1 component: sucA. Alternatively: 2-Oxoglutarate + Enzyme N6-(lipoyl)lysine <=> [Dihydrolipoyllysine-residue succinyltransferase] S-succinyldihydrolipoyllysine + CO2 (R01700, EC 1.2.4.2). Catalysed by 2-oxoglutarate dehydrogenase E1 component: sucA.
2. [Dihydrolipoyllysine-residue succinyltransferase] S-succinyldihydrolipoyllysine <=> Succinyl-CoA + Enzyme N6-(dihydrolipoyl)lysine. Succinyl-CoA + Enzyme N6-(dihydrolipoyl)lysine <=> CoA + [Dihydrolipoyllysine-residue succinyltransferase] S-succinyldihydrolipoyllysine (R02570, EC 2.3.1.61). Catalysed by 2-oxoglutarate dehydrogenase E2 component (dihydrolipoamide succinyltransferase): sucB (NTHI723_00356).
3. Enzyme N6-(dihydrolipoyl)lysine <=> Enzyme N6-(lipoyl)lysine. Enzyme N6-(dihydrolipoyl)lysine + NAD+ <=> Enzyme N6-(lipoyl)lysine + NADH + H+ (R07618, EC 1.8.1.4). Catalysed by dihydrolipoyl dehydrogenase: lpdA (NTHI723_00331).
4. Succinyl-CoA <=> Succinate. ATP + Succinate + CoA <=> ADP + Orthophosphate + Succinyl-CoA (R00405, EC 6.2.1.5). Catalysed by succinyl-CoA synthetase alpha subunit: sucD (NTHI723_00450); succinyl-CoA synthetase beta subunit: sucC (NTHI723_00451).
5. Succinate <=> Fumarate. Quinone + Succinate <=> Hydroquinone + Fumarate (R02164, EC 1.3.5.1). Catalysed by succinate dehydrogenase flavoprotein subunit: frdA (NTHI723_00773); succinate dehydrogenase iron-sulfur subunit: frdB (NTHI723_00774); succinate dehydrogenase subunit C: frdC (NTHI723_00775); succinate dehydrogenase subunit D: frdD (NTHI723_00776).
6. Fumarate <=> (S)-Malate. (S)-Malate <=> Fumarate + H2O (R01082, EC 4.2.1.2). Catalysed by fumarate hydratase, class II: fumC (NTHI723_00176).
7. (S)-Malate <=> Oxaloacetate. (S)-Malate + NAD+ <=> Oxaloacetate + NADH + H+ (R00342, EC 1.1.1.37). Catalysed by malate dehydrogenase: mdh (NTHI723_00437).

## Pyruvate oxidation, pyruvate => acetyl-CoA (module M00307, complete in this genome)
1. Pyruvate + Thiamin diphosphate => 2-(alpha-Hydroxyethyl)thiamine diphosphate. Pyruvate + Thiamin diphosphate <=> 2-(alpha-Hydroxyethyl)thiamine diphosphate + CO2 (R00014, EC 1.2.4.1). Catalysed by pyruvate dehydrogenase E1 component: aceE (NTHI723_00329).
2. 2-(alpha-Hydroxyethyl)thiamine diphosphate + Enzyme N6-(lipoyl)lysine <=> [Dihydrolipoyllysine-residue acetyltransferase] S-acetyldihydrolipoyllysine + Thiamin diphosphate (R03270, EC 1.2.4.1). Catalysed by pyruvate dehydrogenase E1 component: aceE.
3. [Dihydrolipoyllysine-residue acetyltransferase] S-acetyldihydrolipoyllysine <=> Acetyl-CoA + Enzyme N6-(dihydrolipoyl)lysine. Acetyl-CoA + Enzyme N6-(dihydrolipoyl)lysine <=> CoA + [Dihydrolipoyllysine-residue acetyltransferase] S-acetyldihydrolipoyllysine (R02569, EC 2.3.1.12). Catalysed by pyruvate dehydrogenase E2 component (dihydrolipoyllysine-residue acetyltransferase): aceF (NTHI723_00330).
  Alternative to steps 1-3: Pyruvate => Acetyl-CoA. Pyruvate + CoA + NAD+ <=> Acetyl-CoA + CO2 + NADH + H+ (R00209, EC 1.2.1.104). Catalysed by pyruvate dehydrogenase E1 component: aceE; dihydrolipoyl dehydrogenase: lpdA; pyruvate dehydrogenase E2 component (dihydrolipoyllysine-residue acetyltransferase): aceF.
4. Enzyme N6-(dihydrolipoyl)lysine <=> Enzyme N6-(lipoyl)lysine. Reaction R07618 (lpdA), as in step 3 of module M00011.

## Further reactions
  Oxaloacetate => Phosphoenolpyruvate. ATP + Oxaloacetate <=> ADP + Phosphoenolpyruvate + CO2 (R00341, EC 4.1.1.49). Catalysed by phosphoenolpyruvate carboxykinase (ATP): pckA (NTHI723_00799).

## Modules complete in this genome
  Citrate cycle, second carbon oxidation, 2-oxoglutarate => oxaloacetate (M00011)
  Gluconeogenesis, oxaloacetate => fructose-6P (M00003)
  Pyruvate oxidation, pyruvate => acetyl-CoA (M00307)
